Alanine, aspartate and glutamate metabolism in Saccharomyces cerevisiae
Subsystem of Saccharomyces_cerevisiae_(baker's_yeast)_SEED_model (yw595/SEED), a genome-scale metabolic model of Saccharomyces cerevisiae. It holds 21 reactions and 15 genes.
The model file names no subsystems; reactions are grouped by the subsystem or pathway that their identifiers have in BiGG, VMH, KEGG or MetaCyc, so a group may be only a fragment of its pathway.

- L-Alanine + Glyoxalate ⇌ Pyruvate + Glycine in the cytosol. L-Alanine:glyoxylate aminotransferase (EC 2.6.1.44), encoded by AGX1.
- 2-Oxoglutarate + L-Alanine ⇌ Pyruvate + L-Glutamate in the cytosol. L-Alanine:2-oxoglutarate aminotransferase (EC 2.6.1.2), encoded by ALT2.
- 2-Oxoglutarate + L-Alanine ⇌ Pyruvate + L-Glutamate in the cytosol. L-Alanine:2-oxoglutarate aminotransferase (EC 2.6.1.2), encoded by ALT2.
- 2-Oxoglutarate + GABA ⇌ L-Glutamate + 4-Oxobutanoate in the cytosol. 4-Aminobutanoate:2-oxoglutarate aminotransferase (EC 2.6.1.19), encoded by UGA1.
- 2-Oxoglutarate + L-Aspartate ⇌ L-Glutamate + Oxaloacetate in the cytosol. L-Aspartate:2-oxoglutarate aminotransferase (EC 2.6.1.1), encoded by AAT2.
- 2-Oxoglutarate + L-Aspartate ⇌ L-Glutamate + Oxaloacetate in the cytosol. L-Aspartate:2-oxoglutarate aminotransferase (EC 2.6.1.1), encoded by AAT2.
- 2-Oxoglutarate + L-Aspartate ⇌ L-Glutamate + Oxaloacetate in the cytosol. L-Aspartate:2-oxoglutarate aminotransferase (EC 2.6.1.1), encoded by AAT2.
- L-Glutamine + D-fructose-6-phosphate ⇌ L-Glutamate + D-Glucosamine phosphate in the cytosol. L-Glutamine:D-fructose-6-phosphate aminotransferase (hexose (EC 2.6.1.16), encoded by GFA1.
- ATP + NH3 + L-Glutamate → ADP + Phosphate + L-Glutamine + H+ in the cytosol. L-Glutamate:ammonia ligase (ADP-forming) (EC 6.3.1.2), encoded by GLN1.
- H2O + ATP + L-Aspartate + L-Glutamine → PPi + AMP + L-Glutamate + L-Asparagine in the cytosol. L-aspartate:L-glutamine amido-ligase (AMP-forming) (EC 6.3.5.4), encoded by ASN2.
- L-Glutamate + H+ → CO2 + GABA in the cytosol. L-Glutamate 1-carboxy-lyase (EC 4.1.1.19), encoded by GAD1.
- H2O + NAD + L-Glutamate ⇌ NADH + NH3 + 2-Oxoglutarate + H+ in the cytosol. L-Glutamate:NAD+ oxidoreductase (deaminating) (EC 1.4.1.2), encoded by GDH2.
- H2O + NADP + L-Glutamate ⇌ NADPH + NH3 + 2-Oxoglutarate + H+ in the cytosol. L-Glutamate:NADP+ oxidoreductase (deaminating) (EC 1.4.1.4), encoded by GDH1.
- NAD + 2 L-Glutamate ⇌ NADH + 2-Oxoglutarate + L-Glutamine + H+ in the cytosol. L-glutamate:NAD+ oxidoreductase (transaminating) (EC 1.4.1.14), encoded by GLT1.
- H2O + L-Glutamine → NH3 + L-Glutamate in the cytosol. L-Glutamine amidohydrolase (EC 3.5.1.38), encoded by unknown gene.
- 2 H2O + NAD + 1-Pyrroline-5-carboxylate ⇌ NADH + L-Glutamate + H+ in the cytosol. L-1-Pyrroline-5-carboxylate:NAD+ oxidoreductase (EC 1.5.1.12), encoded by unknown gene.
- H2O + L-Asparagine → NH3 + L-Aspartate in the cytosol. L-Asparagine amidohydrolase (EC 3.5.1.38), encoded by ASP1.
- ATP + L-Aspartate + Citrulline ⇌ PPi + AMP + L-Argininosuccinate in the cytosol. L-Citrulline:L-aspartate ligase (AMP-forming) (EC 6.3.4.5), encoded by ARG1.
- L-Argininosuccinate ⇌ L-Arginine + Fumarate in the cytosol. N-(L-Argininosuccinate) arginie-lyase (EC 4.3.2.1), encoded by ARG4.
- H2O + L-Asparagine → NH3 + L-Aspartate in the cytosol. L-Asparagine amidohydrolase (EC 3.5.1.38), encoded by ASP1.
- H2O + NADP + 4-Oxobutanoate ⇌ NADPH + Succinate + 2 H+ in the cytosol. Succinate-semialdehyde:NADP+ oxidoreductase (EC 1.2.1.16, 1.2.1.79), encoded by UGA2.

Genes: UGA1, AGX1, ALT2, ARG4, ARG1, ASP1, ASN2, AAT2, GFA1, GLN1, GAD1, GDH2, GDH1, GLT1, UGA2